One subsystem of AGORA2 Escherichia coli KTE223, a genome-scale metabolic model of Escherichia coli KTE223, version 2.01: 29 reactions and 61 genes.

1. alpha-D-mannosyl-3-phosphoglycerate phosphohydrolase
   2-(alpha-D-Mannosyl)-3-phosphoglycerate + Water <-> proton + 2(alpha-D-Mannosyl)-D-glycerate + hydrogenphosphate  (cytosol)
   Genes: WP_001313671.1

2. D-Fructose 2-phosphate phosphatase
   beta-D-Fructose 2-phosphate + Water <-> D-Fructose + proton + hydrogenphosphate  (cytosol)
   Genes: WP_001298457.1

3. Hexokinase (D-Fructose:ATP), EC 2.7.1.1, 2.7.1.4
   ATP + D-Fructose -> ADP + D-Fructose 6-phosphate + proton  (cytosol)

4. ADP:D-fructose-6-phosphate 1-phosphotransferase
   ADP + D-Fructose 6-phosphate <-> AMP + D-Fructose 1,6-bisphosphate + proton  (cytosol)
   Genes: A17K_RS01335 or WP_000196712.1 or WP_000350265.1 or A17K_RS19400 or WP_001361088.1

5. mannitol-1-phosphate 5-dehydrogenase, EC 1.1.1.17
   D-Mannitol 1-phosphate + Nicotinamide adenine dinucleotide <-> D-Fructose 6-phosphate + proton + Nicotinamide adenine dinucleotide - reduced  (cytosol)
   Genes: (WP_071525855.1 or A17K_RS02200 or WP_000645420.1) or (WP_071525855.1 or WP_000645420.1 or A17K_RS02200)

6. Mannose-6-Phosphate Isomerase, EC 5.3.1.8
   D-Mannose 6-phosphate <-> D-Fructose 6-phosphate  (cytosol)
   Genes: A17K_RS10210 or A17K_RS10135 or WP_001170643.1 or A17K_RS12630

7. sorbitol-6-phosphate dehydrogenase, EC 1.1.1.140
   Nicotinamide adenine dinucleotide + D-Sorbitol 6-phosphate <-> D-Fructose 6-phosphate + proton + Nicotinamide adenine dinucleotide - reduced  (cytosol)
   Genes: (A17K_RS22825 or WP_001195409.1 or A17K_RS07230) or (A17K_RS07230 or WP_001195409.1 or A17K_RS22825)

8. Ketohexokinase, EC 2.7.1.3
   ATP + D-Fructose -> ADP + D-Fructose 1-phosphate + proton  (cytosol)
   Genes: A17K_RS23080

9. D-Fructose 1-Phosphate D-Glyceraldehyde-3-Phosphate-Lyase, EC 4.1.2.13
   D-Fructose 1-phosphate <-> Dihydroxyacetone phosphate + D-Glyceraldehyde  (cytosol)
   Genes: A17K_RS06135 or WP_000440772.1

10. L-fuculose 1-phosphate aldolase, EC 4.1.2.17
   L-Fuculose 1-phosphate <-> Dihydroxyacetone phosphate + (S)-lactaldehyde  (cytosol)
   Genes: (A17K_RS21255 or A17K_RS06770) or A17K_RS04525

11. Rhamnulose-1-phosphate aldolase, EC 4.1.2.19
   L-Rhamnulose 1-phosphate <-> Dihydroxyacetone phosphate + (S)-lactaldehyde  (cytosol)
   Genes: A17K_RS00410 or WP_001179742.1

12. Triokinase, EC 2.7.1.28
   ATP + D-Glyceraldehyde -> ADP + Glyceraldehyde 3-phosphate + proton  (cytosol)
   Genes: A17K_RS18125 or WP_001304820.1

13. xylose isomerase, EC 5.3.1.5
   D-glucose <-> D-Fructose  (cytosol)
   Genes: (A17K_RS02345 or WP_001149592.1) or (WP_000789981.1 or A17K_RS22800)

14. ATP:erythritol 4-phosphotransferase
   ATP + Erythritol <-> ADP + D-Erythritol 4-phosphate  (cytosol)
   Genes: A17K_RS00295 or WP_000136799.1

15. Fructose-2, 6-Bisphosphate 2-Phosphatase, EC 3.1.3.46
   beta-D-fructofuranose 2,6-bisphosphate(4-) + Water -> D-Fructose 6-phosphate + hydrogenphosphate  (cytosol)
   Genes: A17K_RS18265 or A17K_RS00200 or A17K_RS00215 or A17K_RS00210

16. L-fucose isomerase, EC 5.3.1.25
   L-fucose <-> L-fuculose  (cytosol)
   Genes: WP_000724179.1 or A17K_RS06760

17. L-fuculokinase, EC 2.7.1.51
   ATP + L-fuculose -> ADP + L-Fuculose 1-phosphate + proton  (cytosol)
   Genes: (A17K_RS06755 or WP_000808349.1) or WP_001171670.1

18. Fucokinase, EC 2.7.1.52
   ATP + L-fucose -> ADP + L-Fucose 1-phosphate + proton  (cytosol)
   Genes: WP_000091263.1 or A17K_RS09575

19. Hexokinase (D-Mannose:ATP), EC 2.7.1.1, 2.7.1.7
   ATP + D-Mannose -> ADP + proton + D-Mannose 6-phosphate  (cytosol)

20. Phosphomannomutase, EC 5.4.2.8
   D-Mannose 1-phosphate <-> D-Mannose 6-phosphate  (cytosol)
   Genes: A17K_RS10140 or A17K_RS10215

21. Mannose-1-Phosphate Guanylyltransferase (GDP), EC 2.7.7.22
   GDP + proton + D-Mannose 1-phosphate -> GDP-alpha-D-mannose(2-) + hydrogenphosphate  (cytosol)
   Genes: (A17K_RS10135 or A17K_RS10210) or (A17K_RS10135 or A17K_RS10210)

22. GDP-D-Mannose Dehydratase, EC 4.2.1.47
   GDP-alpha-D-mannose(2-) -> GDP-4-dehydro-6-deoxy-alpha-D-mannose(2-) + Water  (cytosol)
   Genes: WP_000048190.1 or A17K_RS10115

23. GDP-L-Fucose Synthase, EC 1.1.1.271
   GDP-4-dehydro-6-deoxy-alpha-D-mannose(2-) + proton + Nicotinamide adenine dinucleotide phosphate - reduced -> GDP-L-fucose(2-) + Nicotinamide adenine dinucleotide phosphate  (cytosol)
   Genes: A17K_RS10120

24. Alpha-galactosidase (EC 3.2.1.22)
   Water + mannotriose (beta-1,4) <-> D-Galactose + Melibiose  (cytosol)
   Genes: A17K_RS22220

25. mannitol 1 phosphatase
   Water + D-Mannitol 1-phosphate -> D-Mannitol + hydrogenphosphate  (cytosol)
   Genes: A17K_RS16135

26. L-rhamnose isomerase, EC 5.3.1.14
   L-Rhamnose <-> L-Rhamnulose  (cytosol)
   Genes: (A17K_RS00405 or WP_001305053.1) or (WP_001305053.1 or A17K_RS00405)

27. rhamnulokinase, EC 2.7.1.5
   ATP + L-Rhamnulose -> ADP + proton + L-Rhamnulose 1-phosphate  (cytosol)
   Genes: WP_000144110.1 or A17K_RS00400

28. salicylaldehyde:NAD+ oxidoreductase
   Water + Nicotinamide adenine dinucleotide + Salicylaldehyde <-> 2 proton + Nicotinamide adenine dinucleotide - reduced + Salicylic acid, o-Hydroxybenzoic acid  (cytosol)
   Genes: WP_000799949.1 or WP_001289179.1 or A17K_RS03030

29. L-sorbose 1-phosphate reductase, EC 1.1.1.-
   Nicotinamide adenine dinucleotide phosphate - reduced + L-Sorbose 1-phosphate <-> Nicotinamide adenine dinucleotide phosphate + D-Sorbitol 6-phosphate  (cytosol)
   Genes: A17K_RS22850 or WP_000853182.1 or WP_000858554.1

Genes: A17K_RS01335, WP_000196712.1, WP_000350265.1, A17K_RS19400, WP_001361088.1, WP_001313671.1, WP_001298457.1, A17K_RS00295, WP_000136799.1, A17K_RS06135, WP_000440772.1, A17K_RS18265, A17K_RS00200, A17K_RS00215, A17K_RS00210, WP_000724179.1, A17K_RS06760, A17K_RS06755, WP_000808349.1, WP_001171670.1, A17K_RS21255, A17K_RS06770, A17K_RS04525, WP_000091263.1, A17K_RS09575, A17K_RS10120, WP_000048190.1, A17K_RS10115, A17K_RS23080, WP_071525855.1, A17K_RS02200, WP_000645420.1, A17K_RS10135, A17K_RS10210, WP_001170643.1, A17K_RS12630, A17K_RS22220, A17K_RS16135, A17K_RS10140, A17K_RS10215, A17K_RS00405, WP_001305053.1, WP_000144110.1, A17K_RS00400, A17K_RS00410, WP_001179742.1, A17K_RS22825, WP_001195409.1, A17K_RS07230, WP_000799949.1, WP_001289179.1, A17K_RS03030, A17K_RS22850, WP_000853182.1, WP_000858554.1, A17K_RS18125, WP_001304820.1, A17K_RS02345, WP_001149592.1, WP_000789981.1, A17K_RS22800

Subsystem: Fructose and mannose metabolism